One subsystem of KBase model GCF_000626635.1, a genome-scale metabolic model of Draconibacterium orientale: 5 reactions and 4 genes.
The model file names no subsystems; reactions are grouped by the subsystem or pathway that their identifiers have in BiGG, VMH, KEGG or MetaCyc, so a group may be only a fragment of its pathway.

reaction | equation | compartment | EC | gene rule | PMID
3-Hydroxy-L-kynurenine hydrolase | H2O + 3-Hydroxy-L-kynurenine → L-Alanine + H+ + 3-Hydroxyanthranilate | cytosol | 3.7.1.3 | FH5T_RS04375 | -
L-Tryptophan decarboxy-lyase | L-Tryptophan + H+ → CO2 + Tryptamine | cytosol | 4.1.1.105, 4.1.1.28 | FH5T_RS13965 | -
L-tryptophan indole-lyase (deaminating; pyruvate-forming) | H2O + L-Tryptophan → NH3 + Pyruvate + indol | cytosol | 4.1.99.1 | FH5T_RS08275 | -
3-(indol-3-yl)pyruvate carboxy-lyase [(2-indol-3-yl)acetaldehyde-forming] | H+ + Indolepyruvate → CO2 + Indoleacetaldehyde | cytosol | 4.1.1.43, 4.1.1.74 | FH5T_RS13965 | -
Indole-3-acetamide amidohydrolase | H2O + Indole-3-acetamide → NH3 + Indoleacetate | cytosol | 3.5.1.4 | FH5T_RS17850 | -

Genes: FH5T_RS04375, FH5T_RS13965, FH5T_RS08275, FH5T_RS17850

Subsystem: Tryptophan metabolism